A KEGG organism pathway
Organism: Methylobacterium indicum (Prokaryotes > Bacteria > Alphaproteobacteria > Methylobacterium)
The steps and any description are KEGG's general ones. This genome's genes are matched to them by orthology.

[Reaction sequence 1]
1) Acetyl-[acyl-carrier protein] + Malonyl-[acyl-carrier protein] => Acetoacetyl-[acp]. Acetyl-[acyl-carrier protein] + Malonyl-[acyl-carrier protein] <=> Acetoacetyl-[acp] + CO2 + Acyl-carrier protein (R04355, EC 2.3.1.179, 2.3.1.41). Catalysed by 3-oxoacyl-[acyl-carrier-protein] synthase I: fabB (mvi_32140); 3-oxoacyl-[acyl-carrier-protein] synthase II: fabF_1 (mvi_34190), fabF_2 (mvi_46580), mvi_46590.
2) Acetoacetyl-[acp] => (3R)-3-Hydroxybutanoyl-[acyl-carrier protein]. (3R)-3-Hydroxybutanoyl-[acyl-carrier protein] + NADP+ <=> Acetoacetyl-[acp] + NADPH + H+ (R04533, EC 1.1.1.100). Catalysed by 3-oxoacyl-[acyl-carrier protein] reductase: mvi_00960, mvi_01240, mvi_07690, fabG_2 (mvi_34210), fabG_3 (mvi_35460), mvi_46600, mvi_48920, mvi_59850.
3) (3R)-3-Hydroxybutanoyl-[acyl-carrier protein] => But-2-enoyl-[acyl-carrier protein]. (3R)-3-Hydroxybutanoyl-[acyl-carrier protein] <=> But-2-enoyl-[acyl-carrier protein] + H2O (R04428, EC 4.2.1.59). Catalysed by 3-hydroxyacyl-[acyl-carrier protein] dehydratase / trans-2-decenoyl-[acyl-carrier protein] isomerase: fabA (mvi_32130); 3-hydroxyacyl-[acyl-carrier-protein] dehydratase: fabZ (mvi_40490), mvi_46570.
4) But-2-enoyl-[acyl-carrier protein] => Butyryl-[acp]. Butyryl-[acp] + NAD+ <=> But-2-enoyl-[acyl-carrier protein] + NADH + H+ (R04429, EC 1.3.1.9). Catalysed by enoyl-[acyl-carrier protein] reductase I: mvi_32150, fabI (mvi_44290). Alternatively: Butyryl-[acp] + NADP+ <=> But-2-enoyl-[acyl-carrier protein] + NADPH + H+ (R04430, EC 1.3.1.10). Catalysed by enoyl-[acyl-carrier protein] reductase I: mvi_32150, fabI.
5) Butyryl-[acp] + Malonyl-[acyl-carrier protein] => 3-Oxohexanoyl-[acp]. Butyryl-[acp] + Malonyl-[acyl-carrier protein] <=> 3-Oxohexanoyl-[acp] + CO2 + Acyl-carrier protein (R04952, EC 2.3.1.179, 2.3.1.41). Catalysed by 3-oxoacyl-[acyl-carrier-protein] synthase I: fabB; 3-oxoacyl-[acyl-carrier-protein] synthase II: fabF_1, fabF_2, mvi_46590.
6) 3-Oxohexanoyl-[acp] => (3R)-3-Hydroxyhexanoyl-[acyl-carrier protein]. (3R)-3-Hydroxyhexanoyl-[acyl-carrier protein] + NADP+ <=> 3-Oxohexanoyl-[acp] + NADPH + H+ (R04953, EC 1.1.1.100). Catalysed by 3-oxoacyl-[acyl-carrier protein] reductase: mvi_00960, mvi_01240, mvi_07690, fabG_2, fabG_3, mvi_46600, mvi_48920, mvi_59850.
7) (3R)-3-Hydroxyhexanoyl-[acyl-carrier protein] => trans-Hex-2-enoyl-[acp]. (3R)-3-Hydroxyhexanoyl-[acyl-carrier protein] <=> trans-Hex-2-enoyl-[acp] + H2O (R04954, EC 4.2.1.59). Catalysed by 3-hydroxyacyl-[acyl-carrier protein] dehydratase / trans-2-decenoyl-[acyl-carrier protein] isomerase: fabA; 3-hydroxyacyl-[acyl-carrier-protein] dehydratase: fabZ, mvi_46570.
8) trans-Hex-2-enoyl-[acp] => Hexanoyl-[acp]. Hexanoyl-[acp] + NAD+ <=> trans-Hex-2-enoyl-[acp] + NADH + H+ (R04955, EC 1.3.1.9). Catalysed by enoyl-[acyl-carrier protein] reductase I: mvi_32150, fabI. Alternatively: Hexanoyl-[acp] + NADP+ <=> trans-Hex-2-enoyl-[acp] + NADPH + H+ (R04956, EC 1.3.1.10). Catalysed by enoyl-[acyl-carrier protein] reductase I: mvi_32150, fabI.
9) Hexanoyl-[acp] + Malonyl-[acyl-carrier protein] => 3-Oxooctanoyl-[acp]. Hexanoyl-[acp] + Malonyl-[acyl-carrier protein] <=> 3-Oxooctanoyl-[acp] + CO2 + Acyl-carrier protein (R04957, EC 2.3.1.179, 2.3.1.41). Catalysed by 3-oxoacyl-[acyl-carrier-protein] synthase I: fabB; 3-oxoacyl-[acyl-carrier-protein] synthase II: fabF_1, fabF_2, mvi_46590.
10) 3-Oxooctanoyl-[acp] => (3R)-3-Hydroxyoctanoyl-[acyl-carrier protein]. (3R)-3-Hydroxyoctanoyl-[acyl-carrier protein] + NADP+ <=> 3-Oxooctanoyl-[acp] + NADPH + H+ (R04536, EC 1.1.1.100). Catalysed by 3-oxoacyl-[acyl-carrier protein] reductase: mvi_00960, mvi_01240, mvi_07690, fabG_2, fabG_3, mvi_46600, mvi_48920, mvi_59850.
11) (3R)-3-Hydroxyoctanoyl-[acyl-carrier protein] => trans-Oct-2-enoyl-[acp]. (3R)-3-Hydroxyoctanoyl-[acyl-carrier protein] <=> trans-Oct-2-enoyl-[acp] + H2O (R04537, EC 4.2.1.59). Catalysed by 3-hydroxyacyl-[acyl-carrier protein] dehydratase / trans-2-decenoyl-[acyl-carrier protein] isomerase: fabA; 3-hydroxyacyl-[acyl-carrier-protein] dehydratase: fabZ, mvi_46570.
12) trans-Oct-2-enoyl-[acp] => Octanoyl-[acp]. Octanoyl-[acp] + NAD+ <=> trans-Oct-2-enoyl-[acp] + NADH + H+ (R04958, EC 1.3.1.9). Catalysed by enoyl-[acyl-carrier protein] reductase I: mvi_32150, fabI. Alternatively: Octanoyl-[acp] + NADP+ <=> trans-Oct-2-enoyl-[acp] + NADPH + H+ (R04959, EC 1.3.1.10). Catalysed by enoyl-[acyl-carrier protein] reductase I: mvi_32150, fabI.
13) Octanoyl-[acp] + Malonyl-[acyl-carrier protein] => 3-Oxodecanoyl-[acp]. Octanoyl-[acp] + Malonyl-[acyl-carrier protein] <=> 3-Oxodecanoyl-[acp] + CO2 + Acyl-carrier protein (R04960, EC 2.3.1.179, 2.3.1.41). Catalysed by 3-oxoacyl-[acyl-carrier-protein] synthase I: fabB; 3-oxoacyl-[acyl-carrier-protein] synthase II: fabF_1, fabF_2, mvi_46590.
14) 3-Oxodecanoyl-[acp] => (3R)-3-Hydroxydecanoyl-[acyl-carrier protein]. (3R)-3-Hydroxydecanoyl-[acyl-carrier protein] + NADP+ <=> 3-Oxodecanoyl-[acp] + NADPH (R04534, EC 1.1.1.100). Catalysed by 3-oxoacyl-[acyl-carrier protein] reductase: mvi_00960, mvi_01240, mvi_07690, fabG_2, fabG_3, mvi_46600, mvi_48920, mvi_59850.
15) (3R)-3-Hydroxydecanoyl-[acyl-carrier protein] => trans-Dec-2-enoyl-[acp]. (3R)-3-Hydroxydecanoyl-[acyl-carrier protein] <=> trans-Dec-2-enoyl-[acp] + H2O (R04535, EC 4.2.1.59). Catalysed by 3-hydroxyacyl-[acyl-carrier protein] dehydratase / trans-2-decenoyl-[acyl-carrier protein] isomerase: fabA; 3-hydroxyacyl-[acyl-carrier-protein] dehydratase: fabZ, mvi_46570.
16) trans-Dec-2-enoyl-[acp] => Decanoyl-[acp]. Decanoyl-[acp] + NAD+ <=> trans-Dec-2-enoyl-[acp] + NADH + H+ (R04961, EC 1.3.1.9). Catalysed by enoyl-[acyl-carrier protein] reductase I: mvi_32150, fabI. Alternatively: Decanoyl-[acp] + NADP+ <=> trans-Dec-2-enoyl-[acp] + NADPH + H+ (R04962, EC 1.3.1.10). Catalysed by enoyl-[acyl-carrier protein] reductase I: mvi_32150, fabI.
17) Decanoyl-[acp] + Malonyl-[acyl-carrier protein] => 3-Oxododecanoyl-[acp]. Decanoyl-[acp] + Malonyl-[acyl-carrier protein] <=> 3-Oxododecanoyl-[acp] + CO2 + Acyl-carrier protein (R04963, EC 2.3.1.179, 2.3.1.41). Catalysed by 3-oxoacyl-[acyl-carrier-protein] synthase I: fabB; 3-oxoacyl-[acyl-carrier-protein] synthase II: fabF_1, fabF_2, mvi_46590.
18) 3-Oxododecanoyl-[acp] => (3R)-3-Hydroxydodecanoyl-[acyl-carrier protein]. (3R)-3-Hydroxydodecanoyl-[acyl-carrier protein] + NADP+ <=> 3-Oxododecanoyl-[acp] + NADPH + H+ (R04964, EC 1.1.1.100). Catalysed by 3-oxoacyl-[acyl-carrier protein] reductase: mvi_00960, mvi_01240, mvi_07690, fabG_2, fabG_3, mvi_46600, mvi_48920, mvi_59850.
19) (3R)-3-Hydroxydodecanoyl-[acyl-carrier protein] => trans-Dodec-2-enoyl-[acp]. (3R)-3-Hydroxydodecanoyl-[acyl-carrier protein] <=> trans-Dodec-2-enoyl-[acp] + H2O (R04965, EC 4.2.1.59). Catalysed by 3-hydroxyacyl-[acyl-carrier protein] dehydratase / trans-2-decenoyl-[acyl-carrier protein] isomerase: fabA; 3-hydroxyacyl-[acyl-carrier-protein] dehydratase: fabZ, mvi_46570.
20) trans-Dodec-2-enoyl-[acp] => Dodecanoyl-[acyl-carrier protein]. Dodecanoyl-[acyl-carrier protein] + NAD+ <=> trans-Dodec-2-enoyl-[acp] + NADH + H+ (R04724, EC 1.3.1.9). Catalysed by enoyl-[acyl-carrier protein] reductase I: mvi_32150, fabI. Alternatively: Dodecanoyl-[acyl-carrier protein] + NADP+ <=> trans-Dodec-2-enoyl-[acp] + NADPH + H+ (R04725, EC 1.3.1.10). Catalysed by enoyl-[acyl-carrier protein] reductase I: mvi_32150, fabI.
21) Dodecanoyl-[acyl-carrier protein] + Malonyl-[acyl-carrier protein] => 3-Oxotetradecanoyl-[acp]. Dodecanoyl-[acyl-carrier protein] + Malonyl-[acyl-carrier protein] <=> 3-Oxotetradecanoyl-[acp] + CO2 + Acyl-carrier protein (R04726, EC 2.3.1.179, 2.3.1.41). Catalysed by 3-oxoacyl-[acyl-carrier-protein] synthase I: fabB; 3-oxoacyl-[acyl-carrier-protein] synthase II: fabF_1, fabF_2, mvi_46590.
22) 3-Oxotetradecanoyl-[acp] => (3R)-3-Hydroxytetradecanoyl-[acyl-carrier protein]. (3R)-3-Hydroxytetradecanoyl-[acyl-carrier protein] + NADP+ <=> 3-Oxotetradecanoyl-[acp] + NADPH + H+ (R04566, EC 1.1.1.100). Catalysed by 3-oxoacyl-[acyl-carrier protein] reductase: mvi_00960, mvi_01240, mvi_07690, fabG_2, fabG_3, mvi_46600, mvi_48920, mvi_59850.
23) (3R)-3-Hydroxytetradecanoyl-[acyl-carrier protein] => trans-Tetradec-2-enoyl-[acp]. (3R)-3-Hydroxytetradecanoyl-[acyl-carrier protein] <=> trans-Tetradec-2-enoyl-[acp] + H2O (R04568, EC 4.2.1.59). Catalysed by 3-hydroxyacyl-[acyl-carrier protein] dehydratase / trans-2-decenoyl-[acyl-carrier protein] isomerase: fabA; 3-hydroxyacyl-[acyl-carrier-protein] dehydratase: fabZ, mvi_46570.
24) trans-Tetradec-2-enoyl-[acp] => Tetradecanoyl-[acp]. Tetradecanoyl-[acp] + NAD+ <=> trans-Tetradec-2-enoyl-[acp] + NADH + H+ (R04966, EC 1.3.1.9). Catalysed by enoyl-[acyl-carrier protein] reductase I: mvi_32150, fabI. Alternatively: Tetradecanoyl-[acp] + NADP+ <=> trans-Tetradec-2-enoyl-[acp] + NADPH + H+ (R04967, EC 1.3.1.10). Catalysed by enoyl-[acyl-carrier protein] reductase I: mvi_32150, fabI.
25) Tetradecanoyl-[acp] + Malonyl-[acyl-carrier protein] => 3-Oxohexadecanoyl-[acp]. Tetradecanoyl-[acp] + Malonyl-[acyl-carrier protein] <=> 3-Oxohexadecanoyl-[acp] + CO2 + Acyl-carrier protein (R04968, EC 2.3.1.179, 2.3.1.41). Catalysed by 3-oxoacyl-[acyl-carrier-protein] synthase I: fabB; 3-oxoacyl-[acyl-carrier-protein] synthase II: fabF_1, fabF_2, mvi_46590.
26) 3-Oxohexadecanoyl-[acp] => (3R)-3-Hydroxypalmitoyl-[acyl-carrier protein]. (3R)-3-Hydroxypalmitoyl-[acyl-carrier protein] + NADP+ <=> 3-Oxohexadecanoyl-[acp] + NADPH + H+ (R04543, EC 1.1.1.100). Catalysed by 3-oxoacyl-[acyl-carrier protein] reductase: mvi_00960, mvi_01240, mvi_07690, fabG_2, fabG_3, mvi_46600, mvi_48920, mvi_59850.
27) (3R)-3-Hydroxypalmitoyl-[acyl-carrier protein] => trans-Hexadec-2-enoyl-[acp]. (3R)-3-Hydroxypalmitoyl-[acyl-carrier protein] <=> trans-Hexadec-2-enoyl-[acp] + H2O (R04544, EC 4.2.1.59). Catalysed by 3-hydroxyacyl-[acyl-carrier protein] dehydratase / trans-2-decenoyl-[acyl-carrier protein] isomerase: fabA; 3-hydroxyacyl-[acyl-carrier-protein] dehydratase: fabZ, mvi_46570.
28) trans-Hexadec-2-enoyl-[acp] => Hexadecanoyl-[acp]. Hexadecanoyl-[acp] + NAD+ <=> trans-Hexadec-2-enoyl-[acp] + NADH + H+ (R04969, EC 1.3.1.9). Catalysed by enoyl-[acyl-carrier protein] reductase I: mvi_32150, fabI. Alternatively: Hexadecanoyl-[acp] + NADP+ <=> trans-Hexadec-2-enoyl-[acp] + NADPH + H+ (R04970, EC 1.3.1.10). Catalysed by enoyl-[acyl-carrier protein] reductase I: mvi_32150, fabI.

[Reaction sequence 2]
1) Palmitoyl-CoA => trans-Hexadec-2-enoyl-CoA. Palmitoyl-CoA + FAD <=> trans-Hexadec-2-enoyl-CoA + FADH2 (R01279, EC 1.3.8.7). Catalysed by acyl-CoA dehydrogenase: acd_1 (mvi_03940), mvi_06440, mvi_08330, mvi_11740, mvi_19550.
2) trans-Hexadec-2-enoyl-CoA <=> (S)-3-Hydroxyhexadecanoyl-CoA. (S)-3-Hydroxyhexadecanoyl-CoA <=> trans-Hexadec-2-enoyl-CoA + H2O (R04738, EC 4.2.1.17). Catalysed by enoyl-CoA hydratase: mvi_31980; 3-hydroxyacyl-CoA dehydrogenase / enoyl-CoA hydratase / 3-hydroxybutyryl-CoA epimerase: fadB_3 (mvi_40830).
3) (S)-3-Hydroxyhexadecanoyl-CoA <=> 3-Oxopalmitoyl-CoA. (S)-3-Hydroxyhexadecanoyl-CoA + NAD+ <=> 3-Oxopalmitoyl-CoA + NADH + H+ (R04737, EC 1.1.1.35). Catalysed by 3-hydroxyacyl-CoA dehydrogenase / enoyl-CoA hydratase / 3-hydroxybutyryl-CoA epimerase: fadB_3; 3-hydroxyacyl-CoA dehydrogenase: mvi_47950.
4) 3-Oxopalmitoyl-CoA <=> Tetradecanoyl-CoA + Acetyl-CoA. Tetradecanoyl-CoA + Acetyl-CoA <=> CoA + 3-Oxopalmitoyl-CoA (R03991, EC 2.3.1.16). Catalysed by acetyl-CoA acyltransferase: mvi_47960.
5) Tetradecanoyl-CoA => trans-Tetradec-2-enoyl-CoA. Tetradecanoyl-CoA + FAD <=> trans-Tetradec-2-enoyl-CoA + FADH2 (R03990, EC 1.3.8.7). Catalysed by acyl-CoA dehydrogenase: acd_1, mvi_06440, mvi_08330, mvi_11740, mvi_19550.
6) trans-Tetradec-2-enoyl-CoA <=> (S)-3-Hydroxytetradecanoyl-CoA. (S)-3-Hydroxytetradecanoyl-CoA <=> trans-Tetradec-2-enoyl-CoA + H2O (R04740, EC 4.2.1.17). Catalysed by enoyl-CoA hydratase: mvi_31980; 3-hydroxyacyl-CoA dehydrogenase / enoyl-CoA hydratase / 3-hydroxybutyryl-CoA epimerase: fadB_3.
7) (S)-3-Hydroxytetradecanoyl-CoA <=> 3-Oxotetradecanoyl-CoA. (S)-3-Hydroxytetradecanoyl-CoA + NAD+ <=> 3-Oxotetradecanoyl-CoA + NADH (R04739, EC 1.1.1.35). Catalysed by 3-hydroxyacyl-CoA dehydrogenase / enoyl-CoA hydratase / 3-hydroxybutyryl-CoA epimerase: fadB_3; 3-hydroxyacyl-CoA dehydrogenase: mvi_47950.
8) 3-Oxotetradecanoyl-CoA <=> Lauroyl-CoA + Acetyl-CoA. Lauroyl-CoA + Acetyl-CoA <=> CoA + 3-Oxotetradecanoyl-CoA (R03858, EC 2.3.1.16). Catalysed by acetyl-CoA acyltransferase: mvi_47960.
9) Lauroyl-CoA => 2-trans-Dodecenoyl-CoA. Lauroyl-CoA + FAD <=> 2-trans-Dodecenoyl-CoA + FADH2 (R03857, EC 1.3.8.7). Catalysed by acyl-CoA dehydrogenase: acd_1, mvi_06440, mvi_08330, mvi_11740, mvi_19550.
10) 2-trans-Dodecenoyl-CoA <=> (S)-3-Hydroxydodecanoyl-CoA. (S)-3-Hydroxydodecanoyl-CoA <=> 2-trans-Dodecenoyl-CoA + H2O (R04170, EC 4.2.1.17). Catalysed by enoyl-CoA hydratase: mvi_31980; 3-hydroxyacyl-CoA dehydrogenase / enoyl-CoA hydratase / 3-hydroxybutyryl-CoA epimerase: fadB_3.
11) (S)-3-Hydroxydodecanoyl-CoA <=> 3-Oxododecanoyl-CoA. (S)-3-Hydroxydodecanoyl-CoA + NAD+ <=> 3-Oxododecanoyl-CoA + NADH + H+ (R04741, EC 1.1.1.35). Catalysed by 3-hydroxyacyl-CoA dehydrogenase / enoyl-CoA hydratase / 3-hydroxybutyryl-CoA epimerase: fadB_3; 3-hydroxyacyl-CoA dehydrogenase: mvi_47950.
12) 3-Oxododecanoyl-CoA <=> Decanoyl-CoA + Acetyl-CoA. Decanoyl-CoA + Acetyl-CoA <=> CoA + 3-Oxododecanoyl-CoA (R04742, EC 2.3.1.16). Catalysed by acetyl-CoA acyltransferase: mvi_47960.
13) Decanoyl-CoA => trans-Dec-2-enoyl-CoA. Decanoyl-CoA + FAD <=> trans-Dec-2-enoyl-CoA + FADH2 (R04754, EC 1.3.8.7). Catalysed by acyl-CoA dehydrogenase: acd_1, mvi_06440, mvi_08330, mvi_11740, mvi_19550.
14) trans-Dec-2-enoyl-CoA <=> (S)-Hydroxydecanoyl-CoA. (S)-Hydroxydecanoyl-CoA <=> trans-Dec-2-enoyl-CoA + H2O (R04744, EC 4.2.1.17). Catalysed by enoyl-CoA hydratase: mvi_31980; 3-hydroxyacyl-CoA dehydrogenase / enoyl-CoA hydratase / 3-hydroxybutyryl-CoA epimerase: fadB_3.
15) (S)-Hydroxydecanoyl-CoA <=> 3-Oxodecanoyl-CoA. (S)-Hydroxydecanoyl-CoA + NAD+ <=> 3-Oxodecanoyl-CoA + NADH + H+ (R04743, EC 1.1.1.35). Catalysed by 3-hydroxyacyl-CoA dehydrogenase: mvi_47950.
16) 3-Oxodecanoyl-CoA <=> Octanoyl-CoA + Acetyl-CoA. Octanoyl-CoA + Acetyl-CoA <=> CoA + 3-Oxodecanoyl-CoA (R03778, EC 2.3.1.16). Catalysed by acetyl-CoA acyltransferase: mvi_47960.
17) Octanoyl-CoA => trans-Oct-2-enoyl-CoA. Octanoyl-CoA + FAD <=> trans-Oct-2-enoyl-CoA + FADH2 (R03777, EC 1.3.8.7). Catalysed by acyl-CoA dehydrogenase: acd_1, mvi_06440, mvi_08330, mvi_11740, mvi_19550.
18) trans-Oct-2-enoyl-CoA <=> (S)-3-Hydroxyoctanoyl-CoA. (S)-3-Hydroxyoctanoyl-CoA <=> trans-Oct-2-enoyl-CoA + H2O (R04746, EC 4.2.1.17). Catalysed by enoyl-CoA hydratase: mvi_31980; 3-hydroxyacyl-CoA dehydrogenase / enoyl-CoA hydratase / 3-hydroxybutyryl-CoA epimerase: fadB_3.
19) (S)-3-Hydroxyoctanoyl-CoA <=> 3-Oxooctanoyl-CoA. (S)-3-Hydroxyoctanoyl-CoA + NAD+ <=> 3-Oxooctanoyl-CoA + NADH + H+ (R04745, EC 1.1.1.35). Catalysed by 3-hydroxyacyl-CoA dehydrogenase / enoyl-CoA hydratase / 3-hydroxybutyryl-CoA epimerase: fadB_3; 3-hydroxyacyl-CoA dehydrogenase: mvi_47950.
20) 3-Oxooctanoyl-CoA <=> Hexanoyl-CoA + Acetyl-CoA. Hexanoyl-CoA + Acetyl-CoA <=> CoA + 3-Oxooctanoyl-CoA (R04747, EC 2.3.1.16). Catalysed by acetyl-CoA acyltransferase: mvi_47960.
21) Hexanoyl-CoA => trans-Hex-2-enoyl-CoA. Hexanoyl-CoA + FAD <=> trans-Hex-2-enoyl-CoA + FADH2 (R04751, EC 1.3.8.1, 1.3.8.7). Catalysed by butyryl-CoA dehydrogenase: mvi_51270; acyl-CoA dehydrogenase: acd_1, mvi_06440, mvi_08330, mvi_11740, mvi_19550.
22) trans-Hex-2-enoyl-CoA <=> (S)-Hydroxyhexanoyl-CoA. (S)-Hydroxyhexanoyl-CoA <=> trans-Hex-2-enoyl-CoA + H2O (R04749, EC 4.2.1.17). Catalysed by enoyl-CoA hydratase: mvi_31980; 3-hydroxyacyl-CoA dehydrogenase / enoyl-CoA hydratase / 3-hydroxybutyryl-CoA epimerase: fadB_3.
23) (S)-Hydroxyhexanoyl-CoA <=> 3-Oxohexanoyl-CoA. (S)-Hydroxyhexanoyl-CoA + NAD+ <=> 3-Oxohexanoyl-CoA + NADH + H+ (R04748, EC 1.1.1.35). Catalysed by 3-hydroxyacyl-CoA dehydrogenase / enoyl-CoA hydratase / 3-hydroxybutyryl-CoA epimerase: fadB_3; 3-hydroxyacyl-CoA dehydrogenase: mvi_47950.
24) 3-Oxohexanoyl-CoA <=> Butanoyl-CoA + Acetyl-CoA. Acetyl-CoA + Butanoyl-CoA <=> CoA + 3-Oxohexanoyl-CoA (R01177, EC 2.3.1.16, 2.3.1.9). Catalysed by acetyl-CoA C-acetyltransferase: mvi_09970, phbA (mvi_34790), mvi_40850, mvi_47960.
25) Butanoyl-CoA <=> Crotonoyl-CoA. Butanoyl-CoA + FAD <=> FADH2 + Crotonoyl-CoA (R01175, EC 1.3.8.1, 1.3.8.7). Catalysed by butyryl-CoA dehydrogenase: mvi_51270; acyl-CoA dehydrogenase: acd_1, mvi_06440, mvi_08330, mvi_11740, mvi_19550.
26) Crotonoyl-CoA <=> (S)-3-Hydroxybutanoyl-CoA. (S)-3-Hydroxybutanoyl-CoA <=> Crotonoyl-CoA + H2O (R03026, EC 4.2.1.17). Catalysed by enoyl-CoA hydratase: mvi_31980; 3-hydroxyacyl-CoA dehydrogenase / enoyl-CoA hydratase / 3-hydroxybutyryl-CoA epimerase: fadB_3.
27) (S)-3-Hydroxybutanoyl-CoA <=> Acetoacetyl-CoA. (S)-3-Hydroxybutanoyl-CoA + NAD+ <=> Acetoacetyl-CoA + NADH + H+ (R01975, EC 1.1.1.35). Catalysed by 3-hydroxyacyl-CoA dehydrogenase / enoyl-CoA hydratase / 3-hydroxybutyryl-CoA epimerase: fadB_3; 3-hydroxyacyl-CoA dehydrogenase: mvi_47950.
28) Acetoacetyl-CoA <=> Acetyl-CoA. 2 Acetyl-CoA <=> CoA + Acetoacetyl-CoA (R00238, EC 2.3.1.16, 2.3.1.9). Catalysed by acetyl-CoA C-acetyltransferase: mvi_09970, phbA, mvi_40850, mvi_47960.

[Reaction sequence 3 (genes listed for only part of it)]
1) Acetyl-CoA => Malonyl-CoA. ATP + Acetyl-CoA + HCO3- <=> ADP + Orthophosphate + Malonyl-CoA (R00742, EC 6.4.1.2). Catalysed by acetyl-CoA carboxylase, biotin carboxylase subunit: mvi_06190, mvi_56210; acetyl-CoA carboxylase carboxyl transferase subunit alpha: accA (mvi_07180); acetyl-CoA carboxylase carboxyl transferase subunit beta: accD (mvi_24620); acetyl-CoA carboxylase biotin carboxyl carrier protein: accB_2 (mvi_06200), mvi_56200.
2) Malonyl-CoA => Malonyl-[acyl-carrier protein]. Malonyl-CoA + Acyl-carrier protein <=> CoA + Malonyl-[acyl-carrier protein] (R01626, EC 2.3.1.39). Catalysed by [acyl-carrier-protein] S-malonyltransferase: fabD (mvi_34220).
3) From the substrate of step 1: Acetyl-CoA => Acetyl-[acyl-carrier protein]. Reaction R01624. No gene is listed for this step.
4) Acetyl-[acyl-carrier protein] + Malonyl-[acyl-carrier protein] => Acetoacetyl-[acp]. Reaction R04355 (fabB, fabF_1, fabF_2, mvi_46590), as in step 1 of reaction sequence 1.
  Alternative to steps 3-4: Acetyl-CoA + Malonyl-[acyl-carrier protein] => Acetoacetyl-[acp]. Acetyl-CoA + Malonyl-[acyl-carrier protein] <=> Acetoacetyl-[acp] + CoA + CO2 (R10707, EC 2.3.1.180). Catalysed by 3-oxoacyl-[acyl-carrier-protein] synthase III: fabH (mvi_31510).

[Further reactions]
  Hexadecanoic acid => Palmitoyl-CoA. ATP + Hexadecanoic acid + CoA <=> AMP + Palmitoyl-CoA + Diphosphate (R01280, EC 6.2.1.3). Catalysed by long-chain-fatty-acid---CoA ligase: mvi_04500, fadD (mvi_59470).
  Hexadecanoyl-[acp] => 3-Oxostearoyl-[acp]. Hexadecanoyl-[acp] + Malonyl-[acyl-carrier protein] <=> 3-Oxostearoyl-[acp] + Acyl-carrier protein + CO2 (R07762, EC 2.3.1.179, 2.3.1.41). Catalysed by 3-oxoacyl-[acyl-carrier-protein] synthase I: fabB; 3-oxoacyl-[acyl-carrier-protein] synthase II: fabF_1, fabF_2, mvi_46590.
  3-Oxostearoyl-[acp] => (3R)-3-Hydroxyoctadecanoyl-[acyl-carrier protein]. 3-Oxostearoyl-[acp] + NADPH + H+ <=> (3R)-3-Hydroxyoctadecanoyl-[acyl-carrier protein] + NADP+ (R07763, EC 1.1.1.100). Catalysed by 3-oxoacyl-[acyl-carrier protein] reductase: mvi_00960, mvi_01240, mvi_07690, fabG_2, fabG_3, mvi_46600, mvi_48920, mvi_59850.
  (3R)-3-Hydroxyoctadecanoyl-[acyl-carrier protein] => (2E)-Octadecenoyl-[acp]. (3R)-3-Hydroxyoctadecanoyl-[acyl-carrier protein] <=> (2E)-Octadecenoyl-[acp] + H2O (R07764, EC 2.3.1.-, 4.2.1.-). Catalysed by 3-hydroxyacyl-[acyl-carrier-protein] dehydratase: fabZ, mvi_46570.
  (2E)-Octadecenoyl-[acp] => Octadecanoyl-[acyl-carrier protein]. (2E)-Octadecenoyl-[acp] + NADH + H+ <=> Octadecanoyl-[acyl-carrier protein] + NAD+ (R07765, EC 1.3.1.9). Catalysed by enoyl-[acyl-carrier protein] reductase I: mvi_32150, fabI.

The pathway described above: Fatty acid metabolism - Methylobacterium indicum
KEGG pathway mind01212
Class: Pathway map

[Modules complete in this genome]
  beta-Oxidation, acyl-CoA synthesis (M00086)
  Fatty acid biosynthesis, initiation (M00082)
  Fatty acid biosynthesis, elongation (M00083)
  beta-Oxidation (M00087)
